One subsystem of Model Exported from COBRA Toolbox (emilpaulitz/PCM), a genome-scale metabolic model of an organism or community that the file does not name: 29 reactions and 52 genes.

1. chlorophyllide-a:NADP+ oxidoreductase, EC 1.3.1.75
   NADPH + Divinyl chlorophyllide a <-> NADP+ + H+, proton + Chlorophyllide a  (chloroplast)
   Genes: LOC120012294 or LOC120012850

2. Chlorophyllide-a:NADP+ 7,8-oxidoreductase, EC 1.3.1.33
   NADP+ + Chlorophyllide a <-> NADPH + H+, proton + Protochlorophyllide  (chloroplast)
   Genes: LOC119988413 or LOC119988722 or LOC120000309 or lcl_NC_052252.1_prot_XP_038689371.1_834 or lcl_NC_052252.1_prot_XP_038689801.1_257

3. L-glutamate-semialdehyde: NADP+ oxidoreductase(L-glutamyl-tRNA(Glu)-forming), EC 1.2.1.70
   NADPH + H+, proton + L-Glutamyl-tRNA(Glu) <-> NADP+ + tRNA(Glu) + S-4-Amino-5-oxopentanoate  (chloroplast)
   Genes: LOC120009702 or LOC120010987

4. (S)-4-Amino-5-oxopentanoate 4,5-aminomutase, EC 5.4.3.8
   S-4-Amino-5-oxopentanoate -> 5-Aminolevulinate  (chloroplast)
   Genes: LOC119985285 or LOC120004119 or lcl_NC_052239.1_prot_XP_038709295.1_395 or lcl_NC_052250.1_prot_XP_038685468.1_1112

5. porphobilinogen synthase, EC 4.2.1.24
   2 5-Aminolevulinate -> 2 H2O, water + H+, proton + Porphobilinogen  (chloroplast)
   Genes: LOC120016896

6. uroporphyrinogen I synthetase d0, EC 2.5.1.61
   H2O, water + 4 Porphobilinogen -> 4 Ammonia + Hydroxymethylbilane  (chloroplast)
   Genes: LOC119992177 or LOC120010866

7. URO-synthase_d0, EC 4.2.1.75
   Hydroxymethylbilane <-> H2O, water + Uroporphyrinogen_III  (chloroplast)

8. Mg-protoporphyrin IX magnesio-lyase d0, EC 6.6.1.1
   H2O, water + Adenosine 5-triphosphate + Magnesium_cation + Protoporphyrin <-> Adenosine 5-diphosphate + Orthophosphate + 3 H+, proton + Magnesium_protoporphyrin  (chloroplast)
   Genes: ((lcl_NC_052250.1_prot_XP_038685364.1_900 or lcl_NC_052250.1_prot_XP_038685365.1_901) and (lcl_NC_052240.1_prot_XP_038712605.1_608 or lcl_NC_052252.1_prot_XP_038688865.1_2318) and lcl_NC_052244.1_prot_XP_038720960.1_964) or ((lcl_NC_052250.1_prot_XP_038685364.1_900 or lcl_NC_052250.1_prot_XP_038685365.1_901) and lcl_NC_052244.1_prot_XP_038720960.1_964 and At5g45930)

9. chlorophyllide-a:NADP+ 7,8-oxidoreductase, EC 1.3.1.33
   NADP+ + Divinyl chlorophyllide a <-> NADPH + 3 H+, proton + Divinylprotochlorophyllide  (chloroplast)
   Genes: LOC119988413 or LOC119988722 or LOC120000309 or lcl_NC_052252.1_prot_XP_038689371.1_834 or lcl_NC_052252.1_prot_XP_038689801.1_257

10. chlorophyllide-a:NADP+ oxidoreductase, EC 1.3.1.75
   NADPH + H+, proton + Divinylprotochlorophyllide -> NADP+ + Protochlorophyllide  (chloroplast)
   Genes: LOC120012294 or LOC120012850

11. chlorophyllide-a,NADPH:oxygen 7(1)-oxidoreductase (hydroxylating), EC 1.14.13.122
   NADPH + O2, oxygen + H+, proton + Chlorophyllide a -> H2O, water + NADP+ + 7(1)-Hydroxychlorophyllide_a  (chloroplast)
   Genes: LOC119996011 or LOC120016258

12. 7-hydroxymethyl chlorophyll a reductase, EC 1.17.7.2
   2 H+, proton + 2 Reduced ferredoxin + 7(1)-Hydroxychlorophyll_a <-> H2O, water + 2 Oxidized ferredoxin + [PR010401] Chlorophyll_a  (chloroplast)
   Genes: lcl_NC_052244.1_prot_XP_038720079.1_2364 or lcl_NC_052244.1_prot_XP_038720080.1_2365

13. Fe(II):oxygen oxidoreductase;, EC 1.16.3.1
   O2, oxygen + 4 H+, proton + 4 Fe2+ <-> 2 H2O, water + 4 Fe3+  (chloroplast)
   Genes: LOC119980460 or LOC119986301 or LOC120015041 or lcl_NC_052232.1_prot_XP_038679121.1_843

14. chlorophyll synthase, EC 2.5.1.62
   H+, proton + Chlorophyllide a + [PR010401] Phytyl_diphosphate <-> Diphosphate, Pyrophosphate + [PR010401] Chlorophyll_a  (chloroplast)
   Genes: LOC119984598

15. chlorophyll synthase, EC 2.5.1.62
   2 H+, proton + [PR010401] Phytyl_diphosphate + Chlorophyllide_b <-> Diphosphate, Pyrophosphate + [PR010401] Chlorophyll_b  (chloroplast)
   Genes: LOC119984598

16. chlorophyllide b reductase d0, EC 1.1.1.294
   NAD+ + 7(1)-Hydroxychlorophyll_a <-> NADH + [PR010401] Chlorophyll_b  (chloroplast)
   Genes: LOC119989234 or LOC119997898 or lcl_NC_052252.1_prot_XP_038690557.1_2826

17. chlorophyllide b reductase d0, EC 1.1.1.294
   NADP+ + 7(1)-Hydroxychlorophyll_a <-> NADPH + [PR010401] Chlorophyll_b  (chloroplast)
   Genes: LOC119989234 or LOC119997898 or lcl_NC_052252.1_prot_XP_038690557.1_2826

18. 7(1)-hydroxychlorophyllide-a,NADPH:oxygen 7(1)-oxidoreductase, EC 1.14.13.122
   NADPH + O2, oxygen + H+, proton + 7(1)-Hydroxychlorophyllide_a -> 2 H2O, water + NADP+ + Chlorophyllide_b  (chloroplast)
   Genes: LOC119996011 or LOC120016258

19. chlorophyllide b reductase d0, EC 1.1.1.294
   NAD+ + 7(1)-Hydroxychlorophyllide_a <-> NADH + H+, proton + Chlorophyllide_b  (chloroplast)
   Genes: LOC119989234 or LOC119997898 or lcl_NC_052252.1_prot_XP_038690557.1_2826

20. chlorophyllide-a oxygenase, EC 1.14.13.122
   2 NADPH + 2 O2, oxygen + 2 H+, proton + Chlorophyllide a -> 3 H2O, water + 2 NADP+ + Chlorophyllide_b  (chloroplast)
   Genes: LOC119996011 or LOC120016258

21. chlorophyllide b reductase d0, EC 1.1.1.294
   NADP+ + 7(1)-Hydroxychlorophyllide_a <-> NADPH + H+, proton + Chlorophyllide_b  (chloroplast)
   Genes: LOC119989234 or LOC119997898 or lcl_NC_052252.1_prot_XP_038690557.1_2826

22. uroporphyrinogen III decarboxylase d0, EC 4.1.1.37
   4 H+, proton + Uroporphyrinogen_III -> 4 CO2, carbon dioxide + Coproporphyrinogen_III  (chloroplast)
   Genes: LOC119989299 or LOC120000053 or LOC120014389 or lcl_NC_052232.1_prot_XP_038703853.1_891 or lcl_NC_052245.1_prot_XP_038722258.1_1016

23. coproporphyrinogen III oxidase d0, EC 1.3.3.3
   O2, oxygen + 2 H+, proton + Coproporphyrinogen_III -> 2 H2O, water + 2 CO2, carbon dioxide + Protoporphyrinogen_IX  (chloroplast)
   Genes: LOC119997942 or LOC120016935 or lcl_NC_052235.1_prot_XP_038701104.1_1304 or lcl_NC_052246.1_prot_XP_038725865.1_1954

24. protoporphyrinogen-IX:oxygen oxidoreductase, EC 1.3.3.4
   3 O2, oxygen + Protoporphyrinogen_IX -> 3 Hydrogen peroxide + Protoporphyrin  (chloroplast)
   Genes: LOC119981631

25. magnesium-protoporphyrin IX monomethyl ester (oxidative) cyclase, EC 1.14.13.81
   NADPH + O2, oxygen + H+, proton + Magnesium protoporphyrin monomethyl ester -> H2O, water + NADP+ + 13(1)-Hydroxy-magnesium-protoporphyrin IX 13-monomethyl ester  (chloroplast)
   Genes: LOC119998506 or LOC120013452 or lcl_NC_052236.1_prot_XP_038701786.1_1016 or lcl_NC_052244.1_prot_XP_038721186.1_756

26. magnesium-protoporphyrin IX monomethyl ester (oxidative) cyclase, EC 1.14.13.81
   NADPH + O2, oxygen + H+, proton + 13(1)-Hydroxy-magnesium-protoporphyrin IX 13-monomethyl ester -> 2 H2O, water + NADP+ + 13(1)-Oxo-magnesium-protoporphyrin IX 13-monomethyl ester  (chloroplast)
   Genes: LOC119998506 or LOC120013452 or lcl_NC_052236.1_prot_XP_038701786.1_1016 or lcl_NC_052244.1_prot_XP_038721186.1_756

27. magnesium-protoporphyrin IX monomethyl ester (oxidative) cyclase, EC 1.14.13.81
   NADPH + O2, oxygen + 13(1)-Oxo-magnesium-protoporphyrin IX 13-monomethyl ester -> 2 H2O, water + NADP+ + Divinylprotochlorophyllide  (chloroplast)
   Genes: LOC119998506 or LOC120013452 or lcl_NC_052236.1_prot_XP_038701786.1_1016 or lcl_NC_052244.1_prot_XP_038721186.1_756

28. S-adenosyl-L-methionine:magnesium-protoporphyrin-IX O-methyltransferase, EC 2.1.1.11
   S-Adenosylmethionine + Magnesium_protoporphyrin <-> Adenosylhomocysteine + Magnesium protoporphyrin monomethyl ester  (chloroplast)
   Genes: LOC119985269 or lcl_NC_052250.1_prot_XP_038685440.1_1146 or lcl_NC_052250.1_prot_XP_038685442.1_1147 or lcl_NC_052250.1_prot_XP_038685443.1_1148

29. glutamate-tRNA synthetase, EC 6.1.1.17
   Adenosine 5-triphosphate + Glutamate + tRNA(Glu) -> Diphosphate, Pyrophosphate + Adenosine 5-monophosphate + L-Glutamyl-tRNA(Glu)  (chloroplast)

Subsystem: porphyrin and chlorophyll metabolism